Synthesis and degradation of ketone bodies in Helicobacter pylori (strain F16)
Subsystem of Path2Models BMID000000142652, a genome-scale metabolic model of Helicobacter pylori (strain F16). It holds 2 reactions and 3 genes.
The model assigns no subsystems; reactions are grouped by the KEGG pathway of their KEGG reaction, so a group may be only a fragment of its pathway. Arrows are two-way because the pipeline did not curate directions.

- acetoacetate + succinyl-CoA(5-) ⇌ acetoacetyl-CoA(4-) + succinate(2-) in the intracellular. succinyl-CoA:acetoacetate CoA-transferase (EC 2.8.3.5), encoded by HPF16_0703 or HPF16_0704.
- CoA + acetoacetyl-CoA(4-) ⇌ 2 acetyl-CoA(4-) in the intracellular. Acetyl-CoA:acetyl-CoA C-acetyltransferase (EC 2.3.1.16, 2.3.1.9), encoded by HPF16_0702.

Genes: HPF16_0702, HPF16_0703, HPF16_0704